AGORA2 Staphylococcus aureus M1215: Propanoate metabolism
Organism: Staphylococcus aureus M1215
5 reactions and 7 genes.

1. Acetoacetyl Coenzyme A:Acetate Coa-Transferase (AACOAT), EC 6.2.1.16
   Acetoacetate + ATP + CoA → Acetoacetyl-CoA + AMP + Diphosphate  (cytosol)
   Genes: (U77_RS17265 or U77_RS15640 or U77_RS15370) and unknown gene

2. 2-Oxobutanoate formate lyase (OBTFL), EC 2.3.1.54
   2-Oxobutanoate + CoA → Formate + Propanoyl-CoA  (cytosol)
   Genes: U77_RS15600

3. Phosphate acetyltransferase (PTA2), EC 2.3.1.8
   phosphate + Propanoyl-CoA → CoA + Propanoyl phosphate  (cytosol)
   Genes: U77_RS17330

4. Propionate kinase (PPAKr), EC 2.7.2.1
   ADP + Propanoyl phosphate ⇌ ATP + Propionate  (cytosol)
   Genes: U77_RS09250

5. Acetate Coenzyme A Ligase (ADP-Forming) (ACCOAL), EC 6.2.1.13
   ATP + CoA + Propionate → ADP + phosphate + Propanoyl-CoA  (cytosol)
   Genes: U77_RS09360 and unknown gene